Secondary Metabolites: Cysteine Biosynthesis from Serine (SMP0464308)

Organism: Campylobacter jejuni subsp. doylei 269.97
Category: Metabolite Pathway / Metabolic
Propagated by homology from SMP0000993

Summary
The pathway starts with a 3-phosphoglyceric acid interacting with an NAD driven D-3-phosphoglycerate dehydrogenase / α-ketoglutarate reductase resulting in an NADH, a hydrogen ion and a phosphohydroxypyruvic acid. This compound then interacts with an L-glutamic acid through a 3-phosphoserine aminotransferase / phosphohydroxythreonine aminotransferase resulting in a oxoglutaric acid and a DL-D-phosphoserine. The latter compound then interacts with a water molecule through a phosphoserine phosphatase resulting in a phosphate and an L-serine. The L-serine interacts with an acetyl-coa through a serine acetyltransferase resulting in a release of a Coenzyme A and a O-Acetylserine. The O-acetylserine then interacts with a hydrogen sulfide through a O-acetylserine sulfhydrylase A resulting in an acetic acid, a hydrogen ion and an L-cysteine